Pentose and glucuronate interconversions in Paeniclostridium sordellii VPI 9048
Subsystem of AGORA2 Paeniclostridium sordellii VPI 9048, a genome-scale metabolic model of Paeniclostridium sordellii VPI 9048, version 2.01. It holds 7 reactions and 5 genes.
Reactions are grouped by the subsystem they have in other AGORA2 strains.

1. L-arabinitol:NADP oxidoreductase, EC 1.1.1.21
   L-arabinitol + NADP+ <-> L-arabinose + H+ + NADPH  (cytoplasm)
   Genes: Paeniclostridium_sordellii_VPI_9048__.RAST.CDS.2049

2. glucuronate isomerase (D-glucuronate), EC 5.3.1.12
   D-glucuronate <-> D-Fructuronate  (cytoplasm)
   Genes: Paeniclostridium_sordellii_VPI_9048__.RAST.CDS.2912

3. Mannonate oxidoreductase, EC 1.1.1.57
   D-Mannonate + NAD+ <-> D-Fructuronate + H+ + NADH  (cytoplasm)
   Genes: Paeniclostridium_sordellii_VPI_9048__.RAST.CDS.2916

4. glucuronate isomerase (D-galacturonate), EC 5.3.1.12
   D-Galacturonate <-> D-Tagaturonate  (cytoplasm)
   Genes: Paeniclostridium_sordellii_VPI_9048__.RAST.CDS.2912

5. D-mannonate hydrolyase, EC 4.2.1.8
   D-Mannonate -> 2-Dehydro-3-deoxy-D-gluconate + H2O  (cytoplasm)
   Genes: Paeniclostridium_sordellii_VPI_9048__.RAST.CDS.2913

6. 2-dehydro-3-deoxygluconokinase, EC 2.7.1.178, 2.7.1.45
   2-Dehydro-3-deoxy-D-gluconate + ATP -> 2-Dehydro-3-deoxy-D-gluconate 6-phosphate + ADP + H+  (cytoplasm)
   Genes: Paeniclostridium_sordellii_VPI_9048__.RAST.CDS.2914

7. UDPglucoseNAD+ oxidoreductase, EC 1.1.1.22
   H2O + 2 NAD+ + UDPglucose <-> 3 H+ + 2 NADH + UDP-D-glucuronate  (cytoplasm)

Genes: Paeniclostridium_sordellii_VPI_9048__.RAST.CDS.2049, Paeniclostridium_sordellii_VPI_9048__.RAST.CDS.2914, Paeniclostridium_sordellii_VPI_9048__.RAST.CDS.2912, Paeniclostridium_sordellii_VPI_9048__.RAST.CDS.2916, Paeniclostridium_sordellii_VPI_9048__.RAST.CDS.2913